Purine catabolism in Escherichia coli O45 H2 str 03 EN 705
Subsystem of AGORA2 Escherichia coli O45 H2 str 03 EN 705, a genome-scale metabolic model of Escherichia coli O45 H2 str 03 EN 705, version 2.01. It holds 15 reactions and 18 genes.

1. 5aizc decarboxylase (5AIZCDC), EC 4.1.1.21
   5-amino-1-(5-phospho-D-ribosyl)imidazole-4-carboxylate + H+ -> 5-amino-1-(5-phospho-D-ribosyl)imidazole + CO2  (cytosol)
   Genes: (KEU_RS0123785 and KEU_RS0123790) or KEU_RS0123790 or KEU_RS0123785
   MetaNetX MNXR81638

2. Adenosine Deaminase (ADA), EC 3.5.4.4
   Adenosine + H2O + H+ -> Inosine + Ammonium  (cytosol)
   Genes: KEU_RS0110690
   Rhea 24411; KEGG R01560; MetaNetX MNXR95432

3. Purine-Nucleoside Phosphorylase (Inosine) (PUNP5), EC 2.4.2.1, 2.4.2.15
   Inosine + phosphate <-> Hypoxanthine + alpha-D-Ribose 1-phosphate  (cytosol)
   Genes: KEU_RS0100070 or KEU_RS0121670
   Rhea 27649; KEGG R01863; MetaNetX MNXR103347

4. Purine-Nucleoside Phosphorylase (Deoxyinosine) (PUNP6), EC 2.4.2.1, 2.4.2.4
   Deoxyinosine + phosphate <-> 2-Deoxy-D-ribose 1-phosphate + Hypoxanthine  (cytosol)
   Genes: KEU_RS0100070 or KEU_RS0121670
   Rhea 27753; KEGG R02748; MetaNetX MNXR103348

5. Purine-Nucleoside Phosphorylase (Deoxyadenosine) (PUNP2), EC 2.4.2.1
   2-deoxyadenosine + phosphate <-> 2-Deoxy-D-ribose 1-phosphate + Adenine  (cytosol)
   Genes: KEU_RS0100070 or KEU_RS0121670
   Rhea 27745; KEGG R02557; MetaNetX MNXR103344

6. Purine-Nucleoside Phosphorylase (Deoxyguanosine) (PUNP4), EC 2.4.2.1, 2.4.2.4
   Deoxyguanosine + phosphate <-> 2-Deoxy-D-ribose 1-phosphate + Guanine  (cytosol)
   Genes: KEU_RS0100070 or KEU_RS0121670
   Rhea 27741; KEGG R01969; MetaNetX MNXR103346

7. Guanine Deaminase (GUAD), EC 3.5.4.3
   Guanine + H2O + H+ -> Ammonium + Xanthine  (cytosol)
   Genes: KEU_RS0104565 or KEU_RS0113425
   Rhea 14668; KEGG R01676; MetaNetX MNXR100464

8. Xanthine phosphoribosyltransferase, reversible (XPPTr), EC 2.4.2.22, 2.4.2.8
   Diphosphate + Xanthosine 5-phosphate <-> 5-Phospho-alpha-D-ribose 1-diphosphate + Xanthine  (cytosol)
   Genes: KEU_RS0100555 or KEU_RS0107950
   MetaNetX MNXR70076

9. Xanthine:NAD+ Oxidoreductase (r0502), EC 1.17.1.4
   H2O + NAD+ + Xanthine -> H+ + NADH + Urate  (cytosol)
   Genes: KEU_RS0108000 or (KEU_RS0104650 and KEU_RS0104640 and KEU_RS0104645)
   MetaNetX MNXR5348

10. Purine-Nucleoside Phosphorylase (Guanosine) (PUNP3), EC 2.4.2.1, 2.4.2.15
   Guanosine + phosphate <-> Guanine + alpha-D-Ribose 1-phosphate  (cytosol)
   Genes: KEU_RS0100070 or KEU_RS0121670
   Rhea 13236; KEGG R02147; MetaNetX MNXR103345

11. adenosine hydrolase (ADNUC), EC 3.2.2.8
   Adenosine + H2O -> Adenine + D-ribose  (cytosol)
   Genes: KEU_RS0101015 or KEU_RS0116465
   MetaNetX MNXR68287

12. allantoinase (ALLTN), EC 3.5.2.5
   Allantoin + H2O -> allantoate + H+  (cytosol)
   Genes: KEU_RS0123840
   MetaNetX MNXR81659

13. 5-Nucleotidase (IMP) (NTD11), EC 3.1.3.5, 3.1.3.99
   H2O + IMP -> Inosine + phosphate  (cytosol)
   Genes: KEU_RS0114650
   Rhea 27721; KEGG R01126; MetaNetX MNXR102030

14. ureidoglycolate dehydrogenase (URDGLYCD), EC 1.1.1.154
   NAD+ + (-)-Ureidoglycolate -> H+ + NADH + Oxalureate  (cytosol)
   Genes: KEU_RS0123815
   MetaNetX MNXR5296

15. (S)-urdglyc[c]:nad[c]P+ oxidoreductase (URDGLYCR), EC 1.1.1.154
   NADP+ + (-)-Ureidoglycolate <-> H+ + NADPH + Oxalureate  (cytosol)
   Genes: KEU_RS0123815
   MetaNetX MNXR6856

Genes: KEU_RS0123785, KEU_RS0123790, KEU_RS0110690, KEU_RS0101015, KEU_RS0116465, KEU_RS0123840, KEU_RS0104565, KEU_RS0113425, KEU_RS0114650, KEU_RS0100070, KEU_RS0121670, KEU_RS0123815, KEU_RS0100555, KEU_RS0107950, KEU_RS0108000, KEU_RS0104650, KEU_RS0104640, KEU_RS0104645